# Base excision repair - Agrobacterium pusense IRBG74
KEGG pathway rir03410
Organism: Agrobacterium pusense IRBG74 (Prokaryotes > Bacteria > Alphaproteobacteria > Agrobacterium)
Projected from a reference pathway through KEGG orthologs, so not all of it need apply to this organism.
Only part of this genome's gene assignments is listed here.
Class: Genetic Information Processing > Replication and repair

Base excision repair (BER) is the predominant DNA damage repair pathway for the processing of small base lesions, derived from oxidation and alkylation damages. BER is normally defined as DNA repair initiated by lesion-specific DNA glycosylases and completed by either of the two sub-pathways: short-patch BER where only one nucleotide is replaced and long-patch BER where 2-13 nucleotides are replaced. Each sub-pathway of BER relies on the formation of protein complexes that assemble at the site of the DNA lesion and facilitate repair in a coordinated fashion. This process of complex formation appears to provide an increase in specificity and efficiency to the BER pathway, thereby facilitating the maintenance of genome integrity by preventing the accumulation of highly toxic repair intermediates.

## Genes
* xthA (BN877_I1676): exodeoxyribonuclease III [K01142; EC 3.1.11.2]
* BN877_I2845: putative exodeoxyribonuclease III (xthA) [K01142; EC 3.1.11.2]
* BN877_p0685: exodeoxyribonuclease III (Exonuclease III) (EXO III) (AP endonuclease VI) [K01142; EC 3.1.11.2]
* tag (BN877_I0640): 3-methyl-adenine DNA glycosylase I, constitutive [K01246; EC 3.2.2.20]
* BN877_II0591: putative DNA-3-methyladenine glycosidase [K01247; EC 3.2.2.21]
* ligA (BN877_I2158): DNA ligase (Polydeoxyribonucleotide synthase [NAD+]) [K01972; EC 6.5.1.2]
* polA (BN877_I0108): DNA polymerase I (POL I) [K02335; EC 2.7.7.7]
* mutY (BN877_I0776): adenine glycosylase mutY [K03575; EC 3.2.2.31]
* ung (BN877_I2532): uracil-DNA-glycosylase [K03648; EC 3.2.2.27]
* BN877_II1501: putative 3-methyladenine DNA glycosylase [K03652; EC 3.2.2.21]
* mutM (BN877_I0321): Bifunctional mutM protein:Formamidopyrimidine-DNA glycosylase (Fapy-DNA glycosylase); (DNA-(apurinic or apyrimidinic site) lyase mutM) (AP lyase mutM) [K10563; EC 3.2.2.23, 4.2.99.18]
* nth (BN877_II0291): endonuclease III DNA-(apurinic or apyrimidinic site) lyase [K10773; EC 3.2.2.-, 4.2.99.18]
* BN877_I0973: putative DNA polymerases [K21929; EC 3.2.2.27]
* BN877_I2251: Putative Uracil-DNA glycosylase [K21929; EC 3.2.2.27]
* BN877_II1868: DNA polymerase related protein [K21929; EC 3.2.2.27]
